# Cardiolipin Biosynthesis CL(i-13:0/i-16:0/a-21:0/i-24:0)[rac] (SMP0443928)

Organism: Homo sapiens
Category: Metabolite Pathway / Metabolic

## Summary
Cardiolipin (CL) is an important component of the inner mitochondrial membrane where it constitutes about 20% of the total lipid composition. It is essential for the optimal function of numerous enzymes that are involved in mitochondrial energy metabolism (Wikipedia). Cardiolipin biosynthesis occurs mainly in the mitochondria, but there also exists an alternative synthesis route for CDP-diacylglycerol that takes place in the endoplasmic reticulum. This second route may supplement this pathway. All membrane-localized enzymes are coloured dark green in the image. First, dihydroxyacetone phosphate (or glycerone phosphate) from glycolysis is used by the cytosolic enzyme glycerol-3-phosphate dehydrogenase [NAD(+)] to synthesize sn-glycerol 3-phosphate. Second, the mitochondrial outer membrane enzyme glycerol-3-phosphate acyltransferase esterifies an acyl-group to the sn-1 position of sn-glycerol 3-phosphate to form 1-acyl-sn-glycerol 3-phosphate (lysophosphatidic acid or LPA). Third, the enzyme 1-acyl-sn-glycerol-3-phosphate acyltransferase converts LPA into phosphatidic acid (PA or 1,2-diacyl-sn-glycerol 3-phosphate) by esterifying an acyl-group to the sn-2 position of the glycerol backbone. PA is then transferred to the inner mitochondrial membrane to continue cardiolipin synthesis. Fourth, magnesium-dependent phosphatidate cytidylyltransferase catalyzes the conversion of PA into CDP-diacylglycerol. Fifth, CDP-diacylglycerol--glycerol-3-phosphate 3-phosphatidyltransferase synthesizes phosphatidylglycerophosphate (PGP). Sixth, phosphatidylglycerophosphatase and protein-tyrosine phosphatase dephosphorylates PGP to form phosphatidylglycerol (PG). Last, cardiolipin synthase catalyzes the synthesis of cardiolipin by transferring a phosphatidyl group from a second CDP-diacylglycerol to PG. It requires a divalent metal cation cofactor.

## References
PMID 16678169, PMID 21173190, PMID 18238778, PMID 16460752, PMID 24549054, PMID 7772607, PMID 14702039, PMID 17974005